# Pentose and glucuronate interconversions - Allobosea sp. NBC_00550
KEGG pathway bow00040
Organism: Allobosea sp. NBC_00550 (Prokaryotes > Bacteria > Alphaproteobacteria > Allobosea)
Genes are placed on KEGG's reference pathway by orthology. The organism may not use every step.
Only part of this genome's gene assignments is listed here.
Class: Metabolism > Carbohydrate metabolism

[Reactions]
  D-Glucuronate <=> D-Fructuronate (R01482, EC 5.3.1.12). Catalysed by glucuronate isomerase: uxaC (NWE53_21730).
  D-Mannonate <=> 2-Dehydro-3-deoxy-D-gluconate. D-Mannonate <=> 2-Dehydro-3-deoxy-D-gluconate + H2O (R05606, EC 4.2.1.8). Catalysed by mannonate dehydratase: uxuA (NWE53_00895).
  D-Galacturonate <=> D-Tagaturonate (R01983, EC 5.3.1.12). Catalysed by glucuronate isomerase: uxaC.
  2,5-Dioxopentanoate => 2-Oxoglutarate. 2,5-Dioxopentanoate + NAD+ + H2O <=> 2-Oxoglutarate + NADH + H+ (R11768, EC 1.2.1.-). Catalysed by alpha-ketoglutaric semialdehyde dehydrogenase: NWE53_25720.
  5-Dehydro-4-deoxy-D-glucuronate <=> (4S)-4,6-Dihydroxy-2,5-dioxohexanoate (R04383, EC 5.3.1.17). Catalysed by 4-deoxy-L-threo-5-hexosulose-uronate ketol-isomerase: kduI (NWE53_22210).
  2-Dehydro-3-deoxy-D-gluconate <=> (4S)-4,6-Dihydroxy-2,5-dioxohexanoate. 2-Dehydro-3-deoxy-D-gluconate + NAD+ <=> (4S)-4,6-Dihydroxy-2,5-dioxohexanoate + NADH + H+ (R01542, EC 1.1.1.127). Catalysed by 2-dehydro-3-deoxy-D-gluconate 5-dehydrogenase: kduD (NWE53_22205).
  D-Ribulose 5-phosphate <=> D-Xylulose 5-phosphate (R01529, EC 5.1.3.1). Catalysed by ribulose-phosphate 3-epimerase: rpe (NWE53_08830).
